blankName (saracardoso/Metabolic_Models): Glycine, serine and threonine metabolism
Organism: Homo sapiens
63 reactions and 50 genes.

1. MAR00457, EC 2.7.1.31
   ATP + glycerate => 3-phospho-D-glycerate + ADP + H+  (cytosol)
   Genes: GLYCTK
   Evidence: PMID 16753811, 216417, 2537226, 6252205
   Rhea 23517, 23516; KEGG R01514; MetaNetX MNXR100328

2. MAR03839, EC 1.1.1.95
   3-phospho-D-glycerate + NAD+ <=> 3-phosphonooxypyruvate + H+ + NADH  (cytosol)
   Genes: PHGDH or UBAC2
   Evidence: PMID 14645240
   KEGG R01513; MetaNetX MNXR102527

3. MAR03841, EC 2.6.1.52
   3-phosphonooxypyruvate + glutamate <=> 3-phosphoserine + AKG  (cytosol)
   Genes: PSAT1
   Evidence: PMID 12633500, 6089514
   KEGG R04173; MetaNetX MNXR103225

4. MAR03843, EC 3.1.3.3
   3-phosphoserine + H2O => Pi + serine  (cytosol)
   Genes: VPS29 or PSPH
   Evidence: PMID 4307821
   KEGG R00582; MetaNetX MNXR103260

5. MAR03845, EC 2.1.2.1
   serine + THF <=> 5,10-methylene-THF + glycine + H2O  (cytosol)
   Genes: SHMT1
   Evidence: PMID 10762066, 6821365, 8505317
   Rhea 15484, 15481; KEGG R00945; MetaNetX MNXR100142

6. MAR03901, EC 2.1.1.20
   glycine + SAM => H+ + SAH + sarcosine  (cytosol)
   Genes: GNMT
   Evidence: PMID 9597750
   Rhea 19938, 19937; KEGG R00367; MetaNetX MNXR100391 Closed in the default model.

7. MAR04700, EC 1.5.8.4
   formaldehyde + H+ + NADPH + sarcosine <=> dimethylglycine + H2O + NADP+  (cytosol)
   Genes: PDPR or DMGDH
   KEGG R01565; MetaNetX MNXR107055

8. MAR04582, EC 2.1.4.1
   arginine + glycine <=> guanidinoacetate + ornithine  (cytosol)
   Genes: GATM
   Evidence: PMID 15465786, 9148748
   KEGG R00565; MetaNetX MNXR106585

9. Formation of Hexanoyl-Glycine (MAR11555), EC 2.3.1.13
   glycine + hexanoyl-CoA => CoA + H+ + Hexanoyl-Glycine  (cytosol)
   Genes: GLYAT
   Evidence: PMID 500826, 8283379, 22133302, 8725270 Closed in the default model.

10. Formation of Suberyl-Glycine (MAR11562), EC 2.3.1.13
   glycine + Suberyl Coenzyme A => CoA + H+ + Suberyl-Glycine  (cytosol)
   Genes: GLYAT
   Evidence: PMID 2775902, 947635 Closed in the default model.

11. MAR03883, EC 4.3.1.17, 4.3.1.19
   serine => H+ + NH3 + pyruvate  (cytosol)
   Genes: SDS or SDSL or SRR
   Evidence: PMID 4433562
   KEGG R00220; MetaNetX MNXR104339

12. MAR04198, EC 2.6.1.51
   pyruvate + serine => alanine + hydroxypyruvate  (cytosol)
   Genes: AGXT
   Evidence: PMID 10347152, 6469715
   KEGG R00585; MetaNetX MNXR104504

13. MAR04199, EC 3.5.1.14
   H2O + N-acetyl-L-alanine <=> acetate + alanine  (cytosol)
   Genes: ABHD14A-ACY1 or ACY1
   Evidence: PMID 9518469
   MetaNetX MNXR103710

14. MAR04200, EC 4.3.1.17, 4.3.1.19
   serine => dehydroalanine + H2O  (cytosol)
   Genes: SDS or SDSL or SRR
   Evidence: PMID 4433562
   KEGG R00590; MetaNetX MNXR104344

15. MAR03974, EC 4.3.1.17, 4.3.1.19
   dehydroalanine + H2O => H+ + NH3 + pyruvate  (cytosol)
   Genes: SDS or SDSL or SRR
   Evidence: PMID 15618015, 4156834
   KEGG R08698; MetaNetX MNXR94778

16. MAR00460, EC 2.7.1.31
   ATP + glycerate => 3-phospho-D-glycerate + ADP + H+  (mitochondria)
   Genes: GLYCTK
   Evidence: PMID 16753811, 216417, 2537226, 6252205
   Rhea 23517, 23516; KEGG R01514; MetaNetX MNXR100328

17. MAR03750, EC 2.3.1.13
   CoA + H+ + isobutyrylglycine => glycine + isobutyryl-CoA  (mitochondria)
   Genes: GLYAT or GLYATL2 or GLYATL1
   Evidence: PMID 3707752
   MetaNetX MNXR103672 Closed in the default model.

18. MAR03771, EC 2.3.1.13
   CoA + H+ + isovalerylglycine <=> glycine + isovaleryl-CoA  (mitochondria)
   Genes: GLYAT or GLYATL2 or GLYATL1
   Evidence: PMID 3707752
   MetaNetX MNXR103670

19. MAR03782, EC 2.3.1.13
   2-methylbutyryl-CoA + glycine => 2-methylbutyrylglycine + CoA + H+  (mitochondria)
   Genes: GLYAT or GLYATL2 or GLYATL1
   Evidence: PMID 3707752
   MetaNetX MNXR103671 Closed in the default model.

20. MAR03847, EC 2.3.1.29
   CoA + L-2-amino-3-oxobutanoic acid <=> acetyl-CoA + glycine  (mitochondria)
   Genes: GCAT
   Rhea 20739, 20736; KEGG R00371; MetaNetX MNXR100313

21. Acetylation of Glycine (MAR10357)
   acetyl-CoA + glycine => CoA + H+ + Acetyl-Glycine  (mitochondria)
   Evidence: PMID 24816252

22. Acetylation of Threonine (MAR10403)
   acetyl-CoA + threonine => CoA + H+ + Acetyl-Threonine  (mitochondria)
   Evidence: PMID 24816252 Closed in the default model.

23. Acetylation of Homoserine (MAR10444)
   acetyl-CoA + homoserine => CoA + H+ + Acetylhomoserine  (mitochondria)
   Evidence: PMID 24816252 Closed in the default model.

24. MAR04742, EC 2.3.1.37
   glycine + H+ + succinyl-CoA => 5-aminolevulinate + CO2 + CoA  (mitochondria)
   Genes: ALAS1 or ALAS2 or CPNE7
   Evidence: PMID 7592562
   Rhea 12922, 12921; KEGG R00830; MetaNetX MNXR95695 Closed in the default model.

25. MAR04792, EC 2.1.2.1
   5,10-methylene-THF + glycine + H2O <=> serine + THF  (mitochondria)
   Genes: SHMT2
   Evidence: PMID 10762066, 6821365, 8505317
   Rhea 15484, 15481; KEGG R00945; MetaNetX MNXR100142

26. MAR08434, EC 1.8.1.4, 2.1.2.10
   S-aminomethyldihydrolipoamide + THF => 5,10-methylene-THF + dihydrolipoamide + H+ + NH3  (mitochondria)
   Genes: DLD and GCSH and AMT and GLDC
   MetaNetX MNXR100067

27. MAR06409, EC 1.8.1.4, 2.1.2.10
   H+ + lipoamide + NADH <=> dihydrolipoamide + NAD+  (mitochondria)
   Genes: DLD and GCSH and AMT and GLDC
   Evidence: PMID 2643922
   KEGG R01698; MetaNetX MNXR100066

28. MAR08436, EC 1.8.1.4, 2.1.2.10
   S-aminomethyldihydrolipoylprotein + THF => 5,10-methylene-THF + dihydrolipoylprotein + H+ + NH3  (mitochondria)
   Genes: DLD and GCSH and AMT and GLDC
   KEGG R04125; MetaNetX MNXR100068, MNXR100070

29. MAR08437, EC 1.8.1.4, 2.1.2.10
   H+ + lipoylprotein + NADH <=> dihydrolipoylprotein + NAD+  (mitochondria)
   Genes: DLD and GCSH and AMT and GLDC
   KEGG R03815; MetaNetX MNXR100069, MNXR100071

30. MAR08433, EC 1.8.1.4, 2.1.2.10
   glycine + H+ + lipoamide => CO2 + S-aminomethyldihydrolipoamide  (mitochondria)
   Genes: DLD and GCSH and AMT and GLDC
   MetaNetX MNXR100066

31. MAR08435, EC 1.4.4.2
   glycine + H+ + lipoylprotein => CO2 + S-aminomethyldihydrolipoylprotein  (mitochondria)
   Genes: DLD and GCSH and AMT and GLDC
   KEGG R03425; MetaNetX MNXR100067, MNXR100069

32. Formation of Propionyl-Glycine (MAR11502), EC 2.3.1.13
   glycine + propanoyl-CoA => CoA + H+ + Propionyl-Glycine  (mitochondria)
   Genes: GLYAT Closed in the default model.

33. Formation of Tiglylglycine (MAR11509), EC 2.3.1.13
   glycine + tiglyl-CoA => CoA + H+ + Tiglyl Glycine  (mitochondria)
   Genes: GLYAT Closed in the default model.

34. MAR03752, EC 1.3.8.5
   FADH2 + methacrylyl-CoA => FAD + isobutyryl-CoA  (mitochondria)
   Genes: ACADSB Closed in the default model.

35. MAR03772, EC 2.3.1.13
   3-methylcrotonoylglycine + CoA + H+ => 3-methylcrotonyl-CoA + glycine  (mitochondria)
   Genes: GLYAT or GLYATL2 or GLYATL1
   Evidence: PMID 657530, 11406611
   MetaNetX MNXR103609 Closed in the default model.

36. MAR03770, EC 1.3.8.5
   3-methylcrotonyl-CoA + FADH2 => FAD + isovaleryl-CoA  (mitochondria)
   Genes: ACADSB
   KEGG R04095 Closed in the default model.

37. MAR03784, EC 1.3.8.5
   2-methylbutyryl-CoA + FAD => FADH2 + tiglyl-CoA  (mitochondria)
   Genes: ACADSB Closed in the default model.

38. MAR03849, EC 1.5.3.1, 1.5.99.1
   H2O + O2 + sarcosine => formaldehyde + glycine + H2O2  (peroxisome)
   Genes: SARDH or PIPOX
   Rhea 13314, 13313; KEGG R00610 Closed in the default model.

39. MAR04789, EC 1.4.3.3
   glycine + H2O + O2 => glyoxalate + H+ + H2O2 + NH3  (peroxisome)
   Genes: DAO
   KEGG R00366; MetaNetX MNXR100352 Closed in the default model.

40. MAR04791, EC 2.6.1.44
   alanine + glyoxalate => glycine + pyruvate  (peroxisome)
   Genes: AGXT
   KEGG R00369; MetaNetX MNXR95618 Closed in the default model.

41. MAR04467, EC 2.6.1.51
   pyruvate + serine => alanine + hydroxypyruvate  (peroxisome)
   Genes: AGXT
   KEGG R00585; MetaNetX MNXR104504 Closed in the default model.

42. MAR03852, EC 1.4.3.21
   aminoacetone + H2O + O2 => H+ + H2O2 + methylglyoxal + NH3  (cytosol)
   Genes: AOC3
   KEGG R02529; MetaNetX MNXR95149

43. MAR03856, EC 1.1.1.79, 1.1.1.81
   H+ + methylglyoxal + NADH => D-lactaldehyde + NAD+  (cytosol)
   Genes: GRHPR
   KEGG R02527; MetaNetX MNXR101008

44. MAR03860
   H+ + L-2-amino-3-oxobutanoic acid => aminoacetone + CO2  (mitochondria)
   KEGG R03758; MetaNetX MNXR95851

45. MAR03939, EC 2.3.1.37
   2-amino-3-oxoadipate + CoA => glycine + succinyl-CoA  (mitochondria)
   Genes: ALAS1 or ALAS2 or CPNE7
   Evidence: PMID 7592562
   KEGG R00831 Closed in the default model.

46. MAR04584, EC 2.7.3.2
   ATP + creatine <=> ADP + creatine-phosphate + H+  (cytosol)
   Genes: CKM or CKMT2 or CKB or CKMT1A or CKMT1B

47. MAR04696, EC 1.1.99.1
   choline + NAD+ => betaine_aldehyde + H+ + NADH  (cytosol)
   Genes: CHDH
   KEGG R08557; MetaNetX MNXR96697

48. MAR04697, EC 1.2.1.8
   betaine_aldehyde + H2O + NAD+ => betaine + 2 H+ + NADH  (cytosol)
   Genes: ALDH7A1
   Evidence: PMID 10505788, 7646513
   KEGG R02565; MetaNetX MNXR96237 Closed in the default model.

49. MAR04699, EC 2.1.1.5
   betaine + homocysteine => dimethylglycine + methionine  (cytosol)
   Genes: BHMT2 or BHMT
   KEGG R02821; MetaNetX MNXR96250 Closed in the default model.

50. MAR04698, EC 1.2.1.8
   betaine_aldehyde + H2O + NADP+ => betaine + 2 H+ + NADPH  (cytosol)
   Genes: ALDH7A1
   Evidence: PMID 10505788, 7646513
   KEGG R02566; MetaNetX MNXR96238

51. MAR04788, EC 2.6.1.44
   alanine + glyoxalate => glycine + pyruvate  (mitochondria)
   Genes: AGXT2 or AGXT
   KEGG R00369; MetaNetX MNXR95618

52. MAR08439, EC 1.5.8.4
   dimethylglycine + FAD + H2O => FADH2 + formaldehyde + sarcosine  (mitochondria)
   Genes: DMGDH
   MetaNetX MNXR97521

53. MAR08441, EC 1.1.99.1
   choline + FAD => betaine_aldehyde + FADH2  (mitochondria)
   Genes: CHDH
   MetaNetX MNXR96702

54. MAR08440, EC 1.2.1.8
   betaine_aldehyde + H2O + NAD+ => betaine + 2 H+ + NADH  (mitochondria)
   Genes: ALDH7A1
   KEGG R02565; MetaNetX MNXR96237

55. MAR09718, EC 2.7.1.39
   ATP + homoserine => ADP + H+ + O-phospho-L-homoserine  (cytosol)
   KEGG R01771; MetaNetX MNXR100737

56. MAR09486, EC 4.2.3.1
   H2O + O-phospho-L-homoserine => Pi + threonine  (cytosol)
   Genes: THNSL1
   KEGG R01466; MetaNetX MNXR104846

57. MAR04284
   threonine => acetaldehyde + glycine  (cytosol)
   KEGG R00751; MetaNetX MNXR104833 Closed in the default model.

58. MAR04348, EC 4.3.1.19
   threonine => 2-oxobutyrate + H+ + NH3  (cytosol)
   Genes: SDS or SDSL
   KEGG R00996; MetaNetX MNXR104714

59. MAR08442, EC 1.2.7.2
   2-oxobutyrate + CoA + NAD+ => CO2 + NADH + propanoyl-CoA  (cytosol)
   MetaNetX MNXR102133 Closed in the default model.

60. MAR05392, EC 6.3.2.17
   6 ATP + 6 glutamate + THF => 6 ADP + 6 H+ + 6 Pi + THF-hexaglutamate  (cytosol)
   Genes: FPGS
   Evidence: PMID 16859665, 2645826, 2695555, 7027025, 7142207
   KEGG R00942; MetaNetX MNXR105464

61. MAR05393, EC 3.4.19.9
   6 H2O + THF-hexaglutamate => 6 glutamate + THF  (cytosol)
   Genes: GGH
   Evidence: PMID 12909365, 16859665
   KEGG R04242; MetaNetX MNXR105465

62. MAR07702, EC 1.1.1.79, 1.1.1.81
   glyoxalate + H+ + NADPH <=> glycolate + NADP+  (cytosol)
   Genes: GRHPR
   KEGG R00465; MetaNetX MNXR100332

63. MAR07703, EC 1.1.3.15
   glycolate + O2 => glyoxalate + H2O2  (cytosol)
   Genes: HAO1 or HAO2
   KEGG R00475; MetaNetX MNXR100338 Closed in the default model.

Genes: GLYCTK, GLYAT, GLYATL2, GLYATL1, ACADSB, PHGDH, UBAC2, PSAT1, VPS29, PSPH, SHMT1, GCAT, SARDH, PIPOX, AOC3, GRHPR, SDS, SDSL, SRR, GNMT, ALAS1, ALAS2, CPNE7, AGXT, ABHD14A-ACY1, ACY1, GATM, CKM, CKMT2, CKB, CKMT1A, CKMT1B, CHDH, ALDH7A1, BHMT2, BHMT, PDPR, DMGDH, AGXT2, DAO, SHMT2, FPGS, GGH, DLD, GCSH, AMT, GLDC, HAO1, HAO2, THNSL1